A KEGG organism pathway
Organism: Saccharothrix hoggarensis (Prokaryotes > Bacteria > Actinomycetota > Saccharothrix)
Projected from a reference pathway through KEGG orthologs, so not all of it need apply to this organism.
Only part of this genome's gene assignments is listed here.

[Reactions]
- Sulfate => Adenylyl sulfate. ATP + Sulfate <=> Diphosphate + Adenylyl sulfate (R00529, EC 2.7.7.4). Catalysed by sulfate adenylyltransferase subunit 2: cysD (ACRAKH_07015), cysD (ACRAKH_20375).

Name of this pathway: Sulfur cycle - Saccharothrix hoggarensis
KEGG pathway shog01320
Class: Pathway map
